Path2Models BMID000000141436: Reactions with no subsystem (part 3 of 3)
Organism: Leuconostoc kimchii (strain IMSNU 11154 / KCTC 2386 / IH25)
476 reactions and 259 genes.

321. MNXR61806_i, EC 3.4.24.32, 3.5.1.28
   H2O + peptidoglycan <-> N-acetylmuramate + a peptide  (intracellular)
   Genes: MetaCyc_GJOL_2060_MONOMER

322. MNXR61809_i, EC 3.4.24.57
   H2O + a O-sialoglycoprotein <-> a peptide  (intracellular)
   Genes: MetaCyc_GJOL_1515_MONOMER

323. MNXR61754_i, EC 3.4.14.11
   H2O + protein polypeptide chain <-> a peptide + dipeptide  (intracellular)
   Genes: MetaCyc_GJOL_567_MONOMER

324. MNXR61746_i, EC 3.4.11.4
   H2O + tripeptide <-> an L-amino acid + dipeptide  (intracellular)
   Genes: MetaCyc_GJOL_194_MONOMER

325. MNXR61741_i, EC 3.4.11.-, 3.4.11.13, 3.4.11.22, 3.4.11.23
   H2O + protein polypeptide chain <-> an L-amino acid + a peptide  (intracellular)
   Genes: MetaCyc_GJOL_1463_MONOMER

326. MNXR61739_i, EC 3.4.11.1, 3.4.11.14, 3.4.11.16, 3.4.11.9, 3.4.16.5, 3.4.17.1, 3.4.17.18, 3.4.17.19
   H2O + a peptide <-> an L-amino acid + a peptide  (intracellular)
   Genes: MetaCyc_GJOL_1463_MONOMER

327. MNXR36924_i, EC 3.4.13.21
   an L-amino acid + L-aspartate(1-) <-> a dipetide with aspartate at N-terminal + H2O  (intracellular)
   Genes: MetaCyc_GJOL_505_MONOMER or MetaCyc_GJOL_896_MONOMER or MetaCyc_GJOL_1919_MONOMER

328. MNXR36926_i, EC 3.4.13.9
   L-proline + an L-amino acid <-> a dipeptide with proline at carboxy terminal + H2O  (intracellular)
   Genes: MetaCyc_GJOL_552_MONOMER

329. MNXR61786_i, EC 3.4.21.89
   H2O + a peptide with a leader sequence <-> a leader sequence + a peptide  (intracellular)
   Genes: MetaCyc_GJOL_254_MONOMER or MetaCyc_GJOL_613_MONOMER

330. MNXR61801_i, EC 3.4.23.43
   a cleaved type IV prepillin + a peptide <-> a type IV prepillin  (intracellular)
   Genes: MetaCyc_GJOL_1354_MONOMER

331. 2'-Deoxyribonucleoside diphosphate:oxidized-thioredoxin 2'-oxidoreductase, EC 1.17.4.1
   thioredoxin + ribonucleoside diphosphate <-> thioredoxin disulfide + H2O + 2'-deoxyribonucleoside diphosphate  (intracellular)
   Genes: MetaCyc_GJOL_1410_MONOMER or MetaCyc_GJOL_1412_MONOMER

332. MNXR62071_i, EC 2.7.7.19
   ATP + messenger RNA <-> diphosphate(3-) + messenger RNA  (intracellular)
   Genes: MetaCyc_GJOL_1969_MONOMER

333. MNXR20176_i, EC 6.3.4.15
   a biotinylated [BCCP monomer] + diphosphate(3-) + AMP <-> a [biotin-carboxyl-carrier protein monomer] + ATP + biotin  (intracellular)

334. MNXR63945_i, EC 3.1.7.2
   H(+) + diphosphate(3-) + GTP <-> H(+) + guanosine 3'-diphosphate 5'-triphosphate + H2O  (intracellular)
   Genes: MetaCyc_GJOL_1888_MONOMER

335. MNXR62383_i, EC 2.5.1.-
   Geranylgeranyl diphosphate + 3 Isopentenyl diphosphate <-> 3 diphosphate(3-) + all-trans-Heptaprenyl diphosphate  (intracellular)
   Genes: MetaCyc_GJOL_1392_MONOMER

336. MNXR20224_i, EC 6.2.1.22
   acetate + ATP + a [citrate-lyase] (thiol form) <-> diphosphate(3-) + AMP + a [citrate-lyase] (acetyl form)  (intracellular)

337. MNXR20228_i, EC 4.1.3.34
   oxaloacetate + a [citrate-lyase] (acetyl form) <-> a [citrate-lyase] (citryl form)  (intracellular)
   Genes: MetaCyc_GJOL_829_MONOMER or MetaCyc_GJOL_830_MONOMER or MetaCyc_GJOL_831_MONOMER

338. MNXR20229_i, EC 2.8.3.10
   citrate + a [citrate-lyase] (acetyl form) <-> a [citrate-lyase] (citryl form) + acetate  (intracellular)
   Genes: MetaCyc_GJOL_829_MONOMER or MetaCyc_GJOL_830_MONOMER or MetaCyc_GJOL_831_MONOMER

339. O3-Acetyl-L-serine acetate-lyase (adding hydrogen sulfide), EC 2.5.1.47
   2 H(+) + acetate + L-selenocysteine zwitterion <-> H(+) + O-acetyl-L-serine zwitterion + hydrogen selenide  (intracellular)
   Genes: MetaCyc_GJOL_686_MONOMER

340. MNXR20227_i, EC 3.1.2.16
   6 H2O + a [citrate-lyase] (acetyl form) <-> 6 acetate + a [citrate-lyase] (thiol form)  (intracellular)

341. MNXR19391_i, EC 2.3.1.49
   S-acetylphosphopantotheine(2-) + a [citrate-lyase] (thiol form) <-> D-pantetheine 4'-phosphate + a [citrate-lyase] (acetyl form)  (intracellular)

342. MNXR63935_i, EC 2.5.1.75
   Dimethylallyl diphosphate + polynucleotide <-> diphosphate(3-) + a tRNA containing N6-dimethylallyladenosine  (intracellular)
   Genes: MetaCyc_GJOL_587_MONOMER

343. MNXR20784_i, EC 6.3.4.5
   H(+) + canavaninosuccinate + diphosphate(3-) + AMP <-> O-ureidohomoserine + ATP + L-aspartate(1-)  (intracellular)
   Genes: MetaCyc_GJOL_1824_MONOMER

344. ATP:3'-dephospho-CoA 5-triphosphoribosyltransferase, EC 2.7.8.25
   adenine + 2'-(5''-triphosphoribosyl)-3'-dephospho-CoA <-> ATP + 3'-dephospho-CoA(2-)  (intracellular)
   Genes: MetaCyc_GJOL_832_MONOMER

345. MNXR24137_i, EC 3.2.2.27
   uracil + an AP(apurinic or apyrimidinic) site created by glycosylic bond cleavage <-> a DNA with uracil  (intracellular)
   Genes: MetaCyc_GJOL_439_MONOMER or MetaCyc_GJOL_2092_MONOMER

346. MNXR62085_i, EC 2.4.2.29
   H(+) + queuine + a guanine34 in tRNA <-> guanine + queuosine at position 34 of a tRNA  (intracellular)
   Genes: MetaCyc_GJOL_1132_MONOMER

347. MNXR49556_i
   an epoxyqueuosine34 in tRNA <-> queuosine at position 34 of a tRNA  (intracellular)

348. MNXR23880_i, EC 1.3.1.39
   H(+) + NADPH + a trans tetradec-2-enoyl-[acp] <-> NADP(+) + a myristoyl-[acp]  (intracellular)

349. MNXR23876_i, EC 1.3.1.39
   H(+) + NADPH + a trans dodec-2-enoyl-[acp] <-> NADP(+) + a dodecanoyl-[acp]  (intracellular)

350. MNXR23952_i, EC 1.3.1.9
   H(+) + NADH(2-) + a trans dodec-2-enoyl-[acp] <-> a dodecanoyl-[acp] + NAD(+)  (intracellular)

351. MNXR23951_i, EC 1.3.1.9
   H(+) + NADH(2-) + a trans-Δ2-decenoyl-[acp] <-> a decanoyl-[acp] + NAD(+)  (intracellular)

352. MNXR23872_i, EC 1.3.1.39
   H(+) + NADPH + a trans-Δ2-decenoyl-[acp] <-> NADP(+) + a decanoyl-[acp]  (intracellular)

353. MNXR23869_i, EC 1.3.1.39
   H(+) + NADPH + a trans oct-2-enoyl-[acp] <-> NADP(+) + an octanoyl-[acp]  (intracellular)

354. MNXR23950_i, EC 1.3.1.9
   H(+) + NADH(2-) + a trans oct-2-enoyl-[acp] <-> an octanoyl-[acp] + NAD(+)  (intracellular)

355. MNXR23949_i, EC 1.3.1.9
   H(+) + NADH(2-) + a trans hex-2-enoyl-[acp] <-> a hexanoyl-[acp] + NAD(+)  (intracellular)

356. MNXR23866_i, EC 1.3.1.39
   H(+) + NADPH + a trans hex-2-enoyl-[acp] <-> NADP(+) + a hexanoyl-[acp]  (intracellular)

357. MNXR23862_i, EC 1.3.1.39
   H(+) + NADPH + a crotonyl-[acp] <-> NADP(+) + a butyryl-[acp]  (intracellular)

358. MNXR23948_i, EC 1.3.1.9
   H(+) + NADH(2-) + a crotonyl-[acp] <-> a butyryl-[acp] + NAD(+)  (intracellular)

359. MNXR64196_i, EC 2.3.1.117
   H2O + (S)-2,3,4,5-tetrahydrodipicolinate(2-) + succinyl-CoA <-> CoA + L-2-succinylamino-6-oxoheptanedioate(3-)  (intracellular)
   Genes: MetaCyc_GJOL_1842_MONOMER

360. MNXR37249_i, EC 3.5.4.8
   H2O + 4-aminoimidazole <-> 2 H(+) + NH4(+) + 4-imidazolone  (intracellular)

361. MNXR37275_i, EC 3.5.2.-
   H(+) + H2O + 4-imidazolone <-> N-formimidoylglycine zwitterion  (intracellular)

362. MNXR61525_i, EC 2.4.1.129
   undecaprenyldiphosphonato-N-acetyl-(N-acetylglucosaminyl)muramoyl-L-alanyl-gamma-D-glutamyl-L-lysyl-D-alanyl-D-alanine + peptidoglycan <-> peptidoglycan + Undecaprenyl diphosphate  (intracellular)
   Genes: MetaCyc_GJOL_334_MONOMER

363. MNXR64195_i, EC 2.7.8.-
   a prenyl-P-P-GlcNAc-ManNAc-P-Gro-(P-Gro)m-(Glc)n + peptidoglycan <-> a peptidoglycan-P-GlcNAc-ManNAc-P-Gro-(P-Gro)m(Glc)n + ditrans,octacis-undecaprenyl phosphate  (intracellular)

364. MNXR37391_i, EC 2.7.8.13
   ditrans,octacis-undecaprenyl phosphate + UDP-N-acetylmuramoyl-L-alanyl-γ-D-glutamyl-L-lysyl-D-alanine <-> N-acetylmuramoyl-L-alanyl-γ-D-glutamyl-L-lysyl- D-alanyl-diphosphoundecaprenol + UMP(2-)  (intracellular)
   Genes: MetaCyc_GJOL_478_MONOMER

365. MNXR62354_i, EC 2.4.1.227
   H(+) + N-acetylmuramoyl-L-alanyl-D-glutamyl-L-lysyl-D-alanine-diphosphoundecaprenyl-N-acetylglucosamine + UDP <-> N-acetylmuramoyl-L-alanyl-γ-D-glutamyl-L-lysyl- D-alanyl-diphosphoundecaprenol + UDP-N-acetyl-alpha-D-glucosamine(2-)  (intracellular)
   Genes: MetaCyc_GJOL_476_MONOMER

366. UDP-N-acetyl-D-glucosamine:undecaprenyl-phosphate N-acetyl-D-glucosamine phosphotransferase, EC 2.7.8.33
   UDP-N-acetyl-alpha-D-glucosamine(2-) + ditrans,octacis-undecaprenyl phosphate <-> N-acetyl-D-glucosaminyldiphospho-ditrans,octacis-undecaprenol + UMP(2-)  (intracellular)

367. MNXR36198_i, EC 2.7.8.13
   UDP-N-acetylmuramoyl-L-alanyl-gamma-D-glutamyl-L-lysyl-D-alanyl-D-alanine(3-) + ditrans,octacis-undecaprenyl phosphate <-> undecaprenyldiphosphonato-N-acetylmuramoyl-L-alanyl-D-gamma-glutamyl-L-lysyl-D-alanyl-D-alanine + UMP(2-)  (intracellular)
   Genes: MetaCyc_GJOL_478_MONOMER

368. MNXR62269_i, EC 2.7.8.-
   UDP-N-acetylmuramoyl-L-alanyl-D-glutamyl-6-carboxy-L-lysyl-D-alanyl-D-alanine + trans,octacis-decaprenyl phosphate <-> N-acetylmuramoyl-pentapeptide-diphospho-decaprenol + UMP(2-)  (intracellular)
   Genes: MetaCyc_GJOL_478_MONOMER

369. MNXR62270_i, EC 2.4.1.227
   H(+) + N-acetylglucosamine--N-acetylmuramyl-(pentapeptide) pyrophosphoryl-decaprenol + UDP <-> N-acetylmuramoyl-pentapeptide-diphospho-decaprenol + UDP-N-acetyl-alpha-D-glucosamine(2-)  (intracellular)
   Genes: MetaCyc_GJOL_476_MONOMER

370. RXN-14025
   UMP(2-) + H2O <-> uridine + phosphate  (intracellular)
   Genes: MetaCyc_GJOL_1558_MONOMER or MetaCyc_GJOL_1944_MONOMER

371. UDP-N-acetyl-D-mannosamine:N-acetyl-beta-D-glucosaminyldiphosphoundecaprenol beta-1,4-N-acetylmannosaminyltransferase, EC 2.4.1.187
   H(+) + UDP + N-acetyl-beta-D-mannosaminyl-(1->4)-N-acetyl-D-glucosaminyl undecaprenyl diphosphate <-> N-acetyl-D-glucosaminyldiphospho-ditrans,octacis-undecaprenol + UDP-N-acetyl-alpha-D-mannosamine  (intracellular)

372. MNXR61699_i, EC 3.2.1.17
   H2O + peptidoglycan <-> N-acetyl-D-glucosamine + a peptidoglycan with cleaved N-acetyl-glucosamine  (intracellular)
   Genes: MetaCyc_GJOL_1464_MONOMER

373. MNXR63920_i, EC 2.4.1.129
   H(+) + a peptidoglycan dimer (meso-diaminopimelate containing) + Undecaprenyl diphosphate <-> 2 N-acetylmuramoyl-L-alanyl-D-glutamyl-meso-2,6-diaminopimelyl-D-alanyl-D-alanine-diphosphoundecaprenyl-N-acetylglucosamine  (intracellular)
   Genes: MetaCyc_GJOL_256_MONOMER

374. MNXR62357_i, EC 2.4.1.129
   H(+) + a peptidoglycan dimer (E. faeciums) + Undecaprenyl diphosphate <-> 2 N-acetylmuramoyl-L-alanyl-D-isoglutaminyl-N-(β-D-asparaginyl)-L-lysyl-D-alanyl-D-alanine-diphosphoundecaprenyl-N-acetylglucosamine  (intracellular)

375. MNXR62356_i, EC 3.4.16.-
   H(+) + a peptidoglycan tetramer with L,D cross-links (L-lys-D-Asn-L-Lys) + 4 D-alanine zwitterion + Undecaprenyl diphosphate <-> 2 a peptidoglycan dimer (tetrapeptide) + 3 H2O  (intracellular)

376. MNXR62348_i, EC 3.4.16.4
   a peptidoglycan dimer (meso-diaminopimelate containing) + 2 H2O <-> a peptidoglycan with D,D cross-links (meso-diaminopimelate containing) + 2 D-alanine zwitterion + Undecaprenyl diphosphate  (intracellular)
   Genes: MetaCyc_GJOL_1017_MONOMER or MetaCyc_GJOL_1460_MONOMER

377. MNXR21182_i
   4 H2O + 2 a peptidoglycan dimer (mycobacteria) <-> H(+) + a peptidoglycan with D,D cross-links (mycobacteria) + 4 D-alanine zwitterion + ω, mono-trans,octa-cis-decaprenyl diphosphate  (intracellular)
   Genes: MetaCyc_GJOL_256_MONOMER

378. MNXR21372_i, EC 2.4.1.-
   H(+) + ω, mono-trans,octa-cis-decaprenyl diphosphate + a peptidoglycan dimer (mycobacteria) <-> 2 N-acetylglucosamine--N-acetylmuramyl-(pentapeptide) pyrophosphoryl-decaprenol  (intracellular)
   Genes: MetaCyc_GJOL_256_MONOMER

379. MNXR21181_i
   4 H2O + 2 a peptidoglycan dimer (mycobacteria) <-> H(+) + a peptidoglycan with L,D cross-links (mycobacteria) + 4 D-alanine zwitterion + ω, mono-trans,octa-cis-decaprenyl diphosphate  (intracellular)

380. UDP-N-acetylmuramoyl-L-alanyl-D-glutamyl-6-carboxy-L-lysyl-D-alanyl-D-alanine carboxypeptidase, EC 3.4.17.8
   D-alanine zwitterion + UDP-N-acetylmuramoyl-L-alanyl-D-glutamyl-meso-2,6-diaminoheptanedioate-D-alanine(4-) <-> UDP-N-acetylmuramoyl-L-alanyl-D-glutamyl-6-carboxy-L-lysyl-D-alanyl-D-alanine + H2O  (intracellular)
   Genes: MetaCyc_GJOL_1017_MONOMER

381. MNXR35070_i, EC 3.4.17.14
   D-alanine zwitterion + UDP-N-acetylmuramoyl-L-alanyl-γ-D-glutamyl-L-lysyl-D-alanine <-> UDP-N-acetylmuramoyl-L-alanyl-gamma-D-glutamyl-L-lysyl-D-alanyl-D-alanine(3-) + H2O  (intracellular)
   Genes: MetaCyc_GJOL_1017_MONOMER

382. MNXR26369_i, EC 6.3.2.10
   H(+) + UDP-N-acetylmuramoyl-L-alanyl-gamma-D-glutamyl-L-lysyl-D-alanyl-D-alanine(3-) + ADP + phosphate <-> ATP + D-alanyl-D-alanine + UDP-N-acetylmuramoyl-L-alanyl-D-gamma-glutamyl-L-lysine(3-)  (intracellular)
   Genes: MetaCyc_GJOL_1126_MONOMER

383. MNXR62358_i, EC 3.4.16.4
   H(+) + a peptidoglycan with D,D cross-link (E. faecium) + 4 D-alanine zwitterion + Undecaprenyl diphosphate <-> 2 a peptidoglycan dimer (E. faeciums) + 3 H2O  (intracellular)
   Genes: MetaCyc_GJOL_1017_MONOMER or MetaCyc_GJOL_1460_MONOMER

384. MNXR19851_i, EC 3.4.16.4
   D-alanine zwitterion + a N-acetylglucosamine--N-acetylmuramyl-(tetrapeptide) pyrophosphoryl-undecaprenol <-> a lipid II + H2O  (intracellular)
   Genes: MetaCyc_GJOL_1017_MONOMER or MetaCyc_GJOL_1460_MONOMER

385. MNXR62278_i, EC 3.4.16.4
   H(+) + a peptidoglycan with D,D cross-link (S. aureus) + 4 D-alanine zwitterion + Undecaprenyl diphosphate <-> 2 a peptidoglycan dimer (S. aureus) + 3 H2O  (intracellular)
   Genes: MetaCyc_GJOL_1017_MONOMER or MetaCyc_GJOL_1460_MONOMER

386. MNXR61446_i, EC 1.1.2.5
   2 H(+) + 2 a reduced cytochrome c-553 + pyruvate <-> 2 an oxidized cytochrome c-553 + (R)-lactate  (intracellular)
   Genes: MetaCyc_GJOL_1152_MONOMER or MetaCyc_GJOL_1246_MONOMER

387. MNXR49244_i, EC 1.1.5.-
   pyruvate + an electron-transfer-related quinol <-> an electron-transfer-related quinone + (R)-lactate  (intracellular)
   Genes: MetaCyc_GJOL_1152_MONOMER or MetaCyc_GJOL_1246_MONOMER

388. MNXR444_i, EC 4.2.1.3
   H2O + cis-aconitate(3-) <-> D-threo-isocitrate(3-)  (intracellular)
   Genes: MetaCyc_GJOL_1477_MONOMER

389. MNXR9881_i, EC 3.6.1.5
   2 H2O + CTP(3-) <-> H(+) + 2 H(+) + CMP + 2 phosphate  (intracellular)

390. R02508, EC 2.5.1.48
   H(+) + succinate(2-) + cystathionine <-> L-cysteine zwitterion + O-succinyl-L-homoserinate(1-)  (intracellular)
   Genes: LKI_07100

391. MNXR21031_i
   (5-hydroxyindol-3-yl)acetaldehyde + L-cysteine zwitterion <-> 5-hydroxyindole thiazolidine carboxylate + H2O  (intracellular)

392. MNXR61980_i, EC 2.3.1.46
   CoA + O-succinyl-L-homoserinate(1-) <-> L-homoserine zwitterion + succinyl-CoA  (intracellular)
   Genes: MetaCyc_GJOL_1485_MONOMER

393. 3-isopropylmalate dehydratase, EC 4.2.1.33
   (2S)-2-isopropylmalate(2-) <-> (2R,3S)-3-isopropylmalate(2-)  (intracellular)
   Genes: LKI_07055 or LKI_07060 or MetaCyc_GJOL_1477_MONOMER or MetaCyc_GJOL_1478_MONOMER

394. MNXR62026_i, EC 2.1.2.9
   (6S)-5,6,7,8-tetrahydrofolate + N-formylmethionyl-tRNA(fMet) <-> 10-formyltetrahydrofolate(2-) + L-methionyl-tRNA(fMet)  (intracellular)
   Genes: MetaCyc_GJOL_495_MONOMER

395. MNXR52112_i, EC 1.3.5.4
   succinate(2-) + a menaquinone <-> a menaquinol + fumarate(2-)  (intracellular)

396. MNXR22505_i, EC 4.3.2.1
   L-canavanine + fumarate(2-) <-> canavaninosuccinate  (intracellular)
   Genes: MetaCyc_GJOL_1825_MONOMER

397. MNXR61487_i, EC 2.1.1.63
   a DNA containing 6-O-methylguanine + peptidyl-cysteine <-> DNA (without 6-O-methylguanine) + a protein-S-methyl-L-cysteine  (intracellular)
   Genes: MetaCyc_GJOL_1783_MONOMER

398. MNXR5448_i, EC 2.7.1.16
   H(+) + ADP + L-ribulose 5-phosphate(2-) <-> ATP + L-ribulose  (intracellular)

399. MNXR5440_i, EC 5.3.1.4
   L-ribulose <-> L-arabinopyranose  (intracellular)
   Genes: MetaCyc_GJOL_654_MONOMER

400. MNXR49336_i, EC 5.2.1.8
   peptidylproline (ω = 180) <-> peptidylproline (ω = 0)  (intracellular)
   Genes: MetaCyc_GJOL_412_MONOMER or MetaCyc_GJOL_1926_MONOMER

401. MNXR24139_i, EC 3.2.2.23
   an AP(apurinic or apyrimidinic) site created by glycosylic bond cleavage <-> a damaged DNA (purine or pyrimidine)  (intracellular)
   Genes: MetaCyc_GJOL_1096_MONOMER

402. Formyl-L-methionyl peptide amidohydrolase, EC 3.5.1.88
   H2O + formyl-L-methionyl peptide <-> H(+) + formate + methionyl peptide  (intracellular)
   Genes: MetaCyc_GJOL_1911_MONOMER

403. glycinamide ribonucleotide transformylase, EC 2.1.2.-
   H(+) + N(2)-formyl-N(1)-(5-phospho-D-ribosyl)glycinamide(2-) + ADP + phosphate <-> ATP + formate + N(1)-(5-phospho-D-ribosyl)glycinamide(1-)  (intracellular)
   Genes: MetaCyc_GJOL_322_MONOMER

404. MNXR22734_i, EC 6.3.4.3
   ADP + an N10-formyl-tetrahydrofolate + phosphate <-> a tetrahydrofolate-glutamate + ATP + formate  (intracellular)
   Genes: MetaCyc_GJOL_318_MONOMER

405. GTP 7,8-8,9-dihydrolase, EC 3.5.4.16
   H2O + GTP <-> H(+) + formate + 7,8-dihydroneopterin 3'-triphosphate(4-)  (intracellular)
   Genes: MetaCyc_GJOL_210_MONOMER or MetaCyc_GJOL_211_MONOMER

406. MNXR37108_i, EC 6.3.2.17
   a tetrahydrofolate-glutamate + ATP + L-glutamate <-> a tetrahydrofolate-glutamate + ADP + phosphate  (intracellular)
   Genes: MetaCyc_GJOL_209_MONOMER or MetaCyc_GJOL_1951_MONOMER

407. MNXR24096_i, EC 1.14.13.105
   H(+) + 3-isopropenyl-6-oxoheptanoate <-> 7-hydroxy-4-isopropenyl-7-methyloxepan-2-one  (intracellular)

408. MNXR20792_i
   (S)-4,5-dihydroxypentane-2,3-dione <-> (2S,4S)-2-methyl-2,4-dihydroxydihydrofuran-3-one  (intracellular)

409. MNXR20794_i
   H2O + (2S,4S)-2-methyl-2,4-dihydroxydihydrofuran-3-one <-> (2S,4S)-2-methyl-2,3,3,4-tetrahydroxytetrahydrofuran  (intracellular)

410. MNXR63184_i
   2-acylglycerol <-> a monoacylglycerol  (intracellular)

411. MNXR63859_i, EC 3.1.11.5
   double-stranded DNA <-> a 5'-phosphooligonucleotide  (intracellular)
   Genes: MetaCyc_GJOL_290_MONOMER

412. MNXR63871_i
   ADP + single-stranded DNA + phosphate <-> a supercoiled duplex DNA + ATP  (intracellular)
   Genes: MetaCyc_GJOL_531_MONOMER or MetaCyc_GJOL_783_MONOMER or MetaCyc_GJOL_902_MONOMER or MetaCyc_GJOL_1404_MONOMER or MetaCyc_GJOL_1434_MONOMER or MetaCyc_GJOL_1681_MONOMER

413. MNXR64194_i, EC 2.4.1.52
   a prenyl-P-P-GlcNAc-ManNAc-P-Gro-(P-Gro)m-(Glc)n + UDP <-> a prenyl-P-P-GlcNAc-ManNAc-P-Gro-(P-Gro)n + UDP-D-glucose(2-)  (intracellular)

414. MNXR24798_i, EC 2.7.8.12
   a prenyl-P-P-GlcNAc-ManNAc-P-Gro-(P-Gro)n + CDP-glycerol(2-) <-> a prenyl-P-P-GlcNAc-ManNAc-P-Gro-(P-Gro)n + CMP  (intracellular)

415. MNXR64193_i, EC 2.7.8.-
   H(+) + 6-O-(1-glycerylphosphonato)-N-acetyl-beta-D-mannosaminyl-(1->4)-N-acetyl-beta-D-glucosaminyl undecaprenyl diphosphate + CMP <-> N-acetyl-beta-D-mannosaminyl-(1->4)-N-acetyl-D-glucosaminyl undecaprenyl diphosphate + CDP-glycerol(2-)  (intracellular)

416. MNXR62124_i
   (S)-4,5-dihydroxypentane-2,3-dione <-> (2R,4S)-2-methyl-2,4-dihydroxydihydrofuran-3-one  (intracellular)

417. MNXR62125_i
   H2O + (2R,4S)-2-methyl-2,4-dihydroxydihydrofuran-3-one <-> (2R,4S)-2-methyltetrahydrofuran-2,3,3,4-tetrol  (intracellular)

418. MNXR24206_i, EC 2.7.7.-
   an insertion sequence element IS30 <-> an insertion sequence IS30 with integrated transposon  (intracellular)
   Genes: MetaCyc_GJOL_2189_MONOMER or MetaCyc_GJOL_2108_MONOMER or MetaCyc_GJOL_2127_MONOMER or MetaCyc_GJOL_62_MONOMER or MetaCyc_GJOL_575_MONOMER or MetaCyc_GJOL_1809_MONOMER or MetaCyc_GJOL_2102_MONOMER or MetaCyc_GJOL_2106_MONOMER

419. MNXR62226_i, EC 4.1.2.25
   glycolaldehyde + 2-amino-6-(hydroxymethyl)-7,8-dihydropteridin-4-ol <-> 7,8-dihydromonapterin  (intracellular)
   Genes: MetaCyc_GJOL_212_MONOMER

420. RXN-14006
   S-methyl-5-thio-D-ribulose 1-phosphate(2-) <-> 1-methylthio-xylulose 5-phosphate: C6H11O7PS  (intracellular)

421. MNXR63873_i, EC 2.7.7.-
   single-stranded DNA <-> a short RNA Segment  (intracellular)
   Genes: MetaCyc_GJOL_2087_MONOMER

422. MNXR62606_i, EC 3.1.1.29
   H2O + Asn-tRNA(Asn) <-> 2 H(+) + L-asparagine zwitterion + tRNA(Asn)  (intracellular)
   Genes: MetaCyc_GJOL_1546_MONOMER

423. MNXR61873_i, EC 3.1.1.29
   H2O + N-substituted aminoacyl-tRNA <-> an N-substituted amino acid + polynucleotide  (intracellular)
   Genes: MetaCyc_GJOL_1546_MONOMER

424. MNXR24228_i, EC 3.5.1.28
   GlcNAc-1,6-anhMurNAc-L-Ala-γ-D-Glu-DAP-D-Ala + H2O <-> N-acetyl-β-D-glucosamine(anhydrous)-N-acetylmuramate + L-alanyl-gamma-D-glutamyl-meso-diaminopimelate-D-alanine  (intracellular)
   Genes: MetaCyc_GJOL_2060_MONOMER

425. MNXR63326_i
   H2O + 1D-myo-inositol (2) monophosphate <-> myo-inositol + phosphate  (intracellular)

426. MNXR62244_i, EC 3.1.3.25
   myo-inositol + phosphate <-> 1D-myo-inositol (5)-monophosphate + H2O  (intracellular)
   Genes: MetaCyc_GJOL_1913_MONOMER

427. MNXR58022_i, EC 3.1.3.25
   H2O + 1D-myo-inositol 6-phosphate(2-) <-> myo-inositol + phosphate  (intracellular)
   Genes: MetaCyc_GJOL_1913_MONOMER

428. MNXR37344_i, EC 3.1.3.25
   H2O + myo-inositol monophosphate <-> myo-inositol + phosphate  (intracellular)
   Genes: MetaCyc_GJOL_1913_MONOMER

429. Trimetaphosphate hydrolase, EC 3.6.1.2
   H(+) + H2O + cyclotriphosphate(3-) <-> 2 H(+) + triphosphate(4-)  (intracellular)
   Genes: MetaCyc_GJOL_872_MONOMER

430. MNXR9190_i, EC 5.4.99.25
   a tRNA pseudouridine55 <-> a tRNA uridine55  (intracellular)
   Genes: MetaCyc_GJOL_1212_MONOMER or MetaCyc_GJOL_1821_MONOMER or MetaCyc_GJOL_1904_MONOMER or MetaCyc_GJOL_1960_MONOMER

431. MNXR24194_i, EC 5.99.1.-
   a DNA segment <-> a DNA segment in reverse orientation  (intracellular)
   Genes: MetaCyc_GJOL_1730_MONOMER or MetaCyc_GJOL_1956_MONOMER

432. RXN-14026
   CMP + H2O <-> cytidine + phosphate  (intracellular)
   Genes: MetaCyc_GJOL_1558_MONOMER or MetaCyc_GJOL_1944_MONOMER

433. MNXR63918_i, EC 3.1.2.-
   H2O + 3-trans,5-cis-tetradecadienoyl-CoA <-> H(+) + CoA + 3-trans,5-cis-tetradecadienoate  (intracellular)
   Genes: MetaCyc_GJOL_110_MONOMER

434. MNXR64197_i, EC 3.1.2.2
   H2O + a 2,3,4-saturated fatty acyl CoA <-> H(+) + CoA + a 2,3,4-saturated fatty acid  (intracellular)

435. MNXR19579_i, EC 2.7.13.3
   H(+) + a protein N-phospho-L-histidine + ADP <-> ATP + a [protein]-L-histidine  (intracellular)
   Genes: MetaCyc_GJOL_747_MONOMER

436. MNXR61610_i, EC 2.7.1.69
   sucrose + 3'-phospho-L-histidine <-> a [protein]-L-histidine + sugar phosphate  (intracellular)
   Genes: MetaCyc_GJOL_1699_MONOMER

437. Sugar-phosphate phosphohydrolase, EC 3.1.3.23
   H2O + sugar phosphate <-> sucrose + phosphate  (intracellular)
   Genes: MetaCyc_GJOL_1206_MONOMER

438. MNXR20567_i, EC 2.7.1.59
   H(+) + N-acetyl-D-glucosamine 6-phosphate + ADP <-> N-acetyl-beta-D-glucosamine + ATP  (intracellular)
   Genes: MetaCyc_GJOL_1854_MONOMER

439. MNXR48354_i, EC 5.4.99.12
   a tRNA pseudouridine38-40 <-> a tRNA uridine38-40  (intracellular)
   Genes: MetaCyc_GJOL_1397_MONOMER

440. MNXR20621_i, EC 1.11.1.7
   2 H2O + 2 a phenoxyl radical of a phenolic donor <-> a phenolic donor + hydrogen peroxide  (intracellular)
   Genes: MetaCyc_GJOL_734_MONOMER

441. MNXR2316_i, EC 6.3.3.2
   (6R)-5,10-methenyltetrahydrofolate + ADP + phosphate <-> (6S)-5-formyltetrahydrofolate(2-) + ATP  (intracellular)
   Genes: MetaCyc_GJOL_2126_MONOMER

442. MNXR21219_i, EC 1.11.2.-
   H2O + phenoxy radical VI <-> phenoxy radical VIII + hydrogen peroxide  (intracellular)
   Genes: MetaCyc_GJOL_734_MONOMER

443. MNXR21218_i, EC 1.11.2.-
   H2O + phenoxy radical VI <-> 2 H(+) + phenoxy radical VII + hydrogen peroxide  (intracellular)
   Genes: MetaCyc_GJOL_734_MONOMER

444. MNXR20038_i, EC 5.3.4.1
   a protein with correct disulfide bonds <-> a protein with incorrect disulfide bonds  (intracellular)
   Genes: MetaCyc_GJOL_2203_MONOMER or MetaCyc_GJOL_2152_MONOMER

445. MNXR23438_i
   H2O + 7H-purine <-> 2 H(+) + 8-hydroxypurine  (intracellular)

446. MNXR55552_i, EC 2.7.6.5
   H(+) + guanosine 3',5'-bis(diphosphate) + AMP <-> ATP + GDP(2-)  (intracellular)
   Genes: MetaCyc_GJOL_1819_MONOMER or MetaCyc_GJOL_1888_MONOMER

447. MNXR63988_i, EC 1.17.4.-
   H2O + dGDP + an oxidized NrdH glutaredoxin-like protein <-> GDP(2-) + a reduced NrdH glutaredoxin-like protein  (intracellular)

448. MNXR63987_i, EC 1.17.4.-
   H2O + dADP + an oxidized NrdH glutaredoxin-like protein <-> ADP + a reduced NrdH glutaredoxin-like protein  (intracellular)

449. MNXR62119_i, EC 1.17.4.-
   CDP + an oxidized NrdH glutaredoxin-like protein <-> H2O + dCDP + a reduced NrdH glutaredoxin-like protein  (intracellular)

450. MNXR63986_i, EC 1.17.4.-
   UDP + a reduced NrdH glutaredoxin-like protein <-> H2O + dUDP + an oxidized NrdH glutaredoxin-like protein  (intracellular)

451. MNXR24216_i, EC 3.2.2.20
   3-methyladenine + a DNA containing a purinic site <-> a DNA with alkylated adenine + H2O  (intracellular)
   Genes: MetaCyc_GJOL_1428_MONOMER

452. MNXR37417_i, EC 2.7.1.4
   H(+) + ADP + beta-D-fructofuranose 6-phosphate(2-) <-> keto-D-fructose + ATP  (intracellular)
   Genes: MetaCyc_GJOL_1119_MONOMER or MetaCyc_GJOL_1879_MONOMER

453. MNXR37688_i, EC 6.2.1.26
   ADP + phosphate + 4-(2'-carboxyphenyl)-4-oxobutyryl-CoA <-> CoA + 2-succinatobenzoate + ATP  (intracellular)
   Genes: MetaCyc_GJOL_1217_MONOMER

454. MNXR62778_i
   H(+) + H2O + N-methylmyosmine <-> H(+) + pseudooxynicotine  (intracellular)

455. MNXR63919_i
   3-trans,5-cis-tetradecadienoyl-CoA <-> 2-trans,5-cis-tetradecadienoyl-CoA  (intracellular)

456. MNXR24269_i
   H2O + 2-trans,5-cis-tetradecadienoyl-CoA <-> 3-hydroxy-5-cis-tetradecenoyl-CoA  (intracellular)

457. MNXR61838_i, EC 5.99.1.3
   ATP + double-stranded DNA <-> a negatively supercoiled DNA + ADP + phosphate  (intracellular)
   Genes: MetaCyc_GJOL_625_MONOMER or MetaCyc_GJOL_626_MONOMER

458. MNXR20040_i, EC 5.99.1.2
   a negatively supercoiled DNA <-> a relaxed DNA  (intracellular)
   Genes: MetaCyc_GJOL_1578_MONOMER or MetaCyc_GJOL_1891_MONOMER or MetaCyc_GJOL_1892_MONOMER or MetaCyc_GJOL_950_MONOMER

459. ATP:D-hexose 6-phosphotransferase, EC 2.7.1.1
   H(+) + D-hexose 6-phosphate + ADP <-> D-hexose + ATP  (intracellular)
   Genes: MetaCyc_GJOL_1854_MONOMER

460. MNXR20037_i, EC 5.3.3.14
   a cis-Δ3-decenoyl-[acp] <-> a trans-Δ2-decenoyl-[acp]  (intracellular)

461. Nucleoside-2',3'-cyclic-phosphate 3'-nucleotidohydrolase, EC 3.1.4.16
   H2O + a nucleoside 2',3'-cyclic phosphate <-> H(+) + nucleoside 3'-phosphate  (intracellular)
   Genes: MetaCyc_GJOL_1319_MONOMER

462. MNXR37949_i, EC 3.2.1.177
   H2O + xylan <-> alpha-D-xylose  (intracellular)
   Genes: MetaCyc_GJOL_1275_MONOMER

463. MNXR61623_i, EC 2.8.3.9
   acetoacetate + butanoyl-CoA <-> butyrate + acetoacetyl-CoA  (intracellular)

464. MNXR19906_i, EC 3.4.21.88
   cleaved repressor LexA <-> repressor LexA  (intracellular)
   Genes: MetaCyc_GJOL_245_MONOMER

465. MNXR23435_i, EC 3.1.3.1
   ethanol + phosphate <-> ethyl phosphate(2-) + H2O  (intracellular)
   Genes: MetaCyc_GJOL_1146_MONOMER or MetaCyc_GJOL_1210_MONOMER

466. BIOMASS_REACTION
   glycine + L-tyrosine zwitterion + L-aspartate(1-) + L-lysinium(1+) + L-threonine zwitterion + L-isoleucine zwitterion + L-leucine zwitterion + L-valine zwitterion + L-argininium(1+) + L-asparagine zwitterion + glutamate(1-) + L-glutamine zwitterion + L-proline + L-histidine zwitterion + L-alanine zwitterion + L-serine + L-cysteine zwitterion + L-methionine zwitterion + L-phenylalanine + L-tryptophan zwitterion + AMP + GMP(3-) + CMP + UMP(2-) + dAMP + dGMP(2-) + dCMP(2-) + dTMP + glycogen + ATP -> ADP + phosphate + biomass  (biomass)

467. Phosphoprotein phosphohydrolase, EC 3.1.3.16
   H2O + a phosphoprotein <-> protein polypeptide chain + phosphate  (intracellular)
   Genes: MetaCyc_GJOL_493_MONOMER

468. ATP:protein phosphotransferase, EC 2.7.1.13, 2.7.11.1, 2.7.11.10, 2.7.11.11, 2.7.11.12, 2.7.11.13, 2.7.11.17, 2.7.11.21, 2.7.11.22, 2.7.11.24, 2.7.11.25, 2.7.11.30, 2.7.11.8, 2.7.11.9, 2.7.12.1, 2.7.12.2
   ATP + protein polypeptide chain <-> a phosphoprotein + ADP  (intracellular)
   Genes: MetaCyc_GJOL_492_MONOMER or MetaCyc_GJOL_1740_MONOMER

469. MNXR20341_i, EC 3.6.1.11
   H2O + long chain polyphosphate <-> long chain polyphosphate + phosphate  (intracellular)
   Genes: MetaCyc_GJOL_900_MONOMER or MetaCyc_GJOL_996_MONOMER or MetaCyc_GJOL_1429_MONOMER or MetaCyc_GJOL_1431_MONOMER or MetaCyc_GJOL_1750_MONOMER

470. MNXR20651_i, EC 2.7.4.1
   ATP + long chain polyphosphate <-> long chain polyphosphate + ADP  (intracellular)
   Genes: MetaCyc_GJOL_1430_MONOMER

471. MNXR19827_i, EC 3.4.11.-, 3.4.11.2, 3.4.21.-
   polypeptide <-> 2 polypeptide  (intracellular)
   Genes: MetaCyc_GJOL_918_MONOMER

472. MNXR37110_i, EC 6.3.2.17
   ATP + an N10-formyl-tetrahydrofolate + L-glutamate <-> ADP + an N10-formyl-tetrahydrofolate + phosphate  (intracellular)
   Genes: MetaCyc_GJOL_209_MONOMER or MetaCyc_GJOL_1951_MONOMER

473. MNXR37935_i, EC 6.3.2.17
   a 5,10-methylene-tetrahydrofolate + ATP + L-glutamate <-> a 5,10-methylene-tetrahydrofolate + ADP + phosphate  (intracellular)
   Genes: MetaCyc_GJOL_209_MONOMER or MetaCyc_GJOL_1951_MONOMER

474. MNXR63593_i, EC 1.11.1.7
   hydrogen peroxide + 2 Betanidin <-> betanidin quinone + 2 H2O + Betanidin  (intracellular)
   Genes: MetaCyc_GJOL_734_MONOMER

475. MNXR20019_i, EC 4.2.2.2
   a pectate <-> a pectate + a pectate oligosaccharide with 4-(4-deoxy-α-D-galact-4-enuronosyl)-D-galacturonate end  (intracellular)
   Genes: MetaCyc_GJOL_1277_MONOMER

476. MNXR62052_i, EC 2.4.2.6
   a 2-deoxy-D-ribosyl-base + nucleobase <-> a 2-deoxy-D-ribosyl-base + nucleobase  (intracellular)
   Genes: MetaCyc_GJOL_1836_MONOMER